Path2Models BMID000000140694: Betalain biosynthesis
Organism: Gemmatimonas aurantiaca (strain T-27 / DSM 14586 / JCM 11422 / NBRC 100505)
4 reactions and 2 genes.
The model assigns no subsystems; reactions are grouped by the KEGG pathway of their KEGG reaction, so a group may be only a fragment of its pathway. Arrows are two-way because the pipeline did not curate directions.

- H(+) + Miraxanthin-V + H2O <-> dopamine + Betalamic acid in the intracellular. R08835, no gene assigned.
- H(+) + H2O + Dopaxanthin <-> Betalamic acid + L-dopa zwitterion in the intracellular. R08827, no gene assigned.
- H(+) + H2O + Portulacaxanthin II <-> Betalamic acid + L-tyrosine zwitterion in the intracellular. R08825, no gene assigned.
- H(+) + L-dopa zwitterion <-> CO(2) + dopamine in the intracellular. 3,4-Dihydroxy-L-phenylalanine carboxy-lyase (EC 4.1.1.25, 4.1.1.28), encoded by GAU_3087 or MetaCyc_GI3W_3140_MONOMER.

Genes: GAU_3087, MetaCyc_GI3W_3140_MONOMER